Glycolysis / Gluconeogenesis in Limosilactobacillus reuteri
Subsystem of Lactobacillus reuteri strain 117w (Tjmoutinho/Lactobacillus), a genome-scale metabolic model of Limosilactobacillus reuteri. It holds 19 reactions and 30 genes.
The model file names no subsystems; reactions are grouped by the subsystem or pathway that their identifiers have in BiGG, VMH, KEGG or MetaCyc, so a group may be only a fragment of its pathway.

1. ITP:oxaloacetate carboxy-lyase (adding ITP; phosphoenolpyruvate-forming) (rxn00519_c), EC 4.1.1.32
   Oxaloacetate + ITP ⇌ CO2 + Phosphoenolpyruvate + IDP  (cytosol)
   Genes: 1598_._323_._peg_._2005

2. ATP:pyruvate 2-O-phosphotransferase (rxn00148_c), EC 2.7.1.40
   ATP + Pyruvate ⇌ ADP + Phosphoenolpyruvate + H+  (cytosol)
   Genes: 1598_._323_._peg_._1174

3. 2-phospho-D-glycerate hydro-lyase (phosphoenolpyruvate-forming) (rxn00459_c), EC 4.2.1.11
   2-Phospho-D-glycerate ⇌ H2O + Phosphoenolpyruvate  (cytosol)
   Genes: 1598_._323_._peg_._282 or 1598_._323_._peg_._883

4. D-Glyceraldehyde-3-phosphate:NAD+ oxidoreductase(phosphorylating) (rxn00781_c), EC 1.2.1.12, 1.2.1.59
   NAD + Phosphate + Glyceraldehyde3-phosphate ⇌ NADH + H+ + 1,3-Bisphospho-D-glycerate  (cytosol)
   Genes: 1598_._323_._peg_._285

5. ATP:3-phospho-D-glycerate 1-phosphotransferase (rxn01100_c), EC 2.7.2.3
   ATP + 3-Phosphoglycerate ⇌ ADP + 1,3-Bisphospho-D-glycerate  (cytosol)
   Genes: 1598_._323_._peg_._284

6. 3-phospho-D-glycerate 1,2-phosphomutase (rxn01216_c), EC 5.4.2.1, 5.4.2.4
   H+ + 1,3-Bisphospho-D-glycerate ⇌ DPG  (cytosol)
   Genes: 1598_._323_._peg_._298

7. GTP:oxaloacetate carboxy-lyase (adding GTP;phosphoenolpyruvate-forming) (rxn00305_c), EC 4.1.1.32
   Oxaloacetate + GTP → CO2 + GDP + Phosphoenolpyruvate  (cytosol)
   Genes: 1598_._323_._peg_._2005

8. (S)-Lactate:NAD+ oxidoreductase (rxn00499_c), EC 1.1.1.27
   NAD + L-Lactate ⇌ NADH + Pyruvate + H+  (cytosol)
   Genes: (1598_._323_._peg_._1024 or 1598_._323_._peg_._1733 or 1598_._323_._peg_._2135 or 1598_._323_._peg_._402 or 1598_._323_._peg_._489 or 1598_._323_._peg_._983) or (1598_._323_._peg_._1024 or 1598_._323_._peg_._1733 or 1598_._323_._peg_._2135 or 1598_._323_._peg_._402 or 1598_._323_._peg_._489 or 1598_._323_._peg_._983)

9. pyruvate:thiamin diphosphate acetaldehydetransferase (decarboxylating) (rxn00011_c), EC 1.2.4.1, 2.2.1.6, 4.1.1.1
   Pyruvate + TPP + H+ → CO2 + 2-Hydroxyethyl-ThPP  (cytosol)
   Genes: 1598_._323_._peg_._226 or (1598_._323_._peg_._1612 and 1598_._323_._peg_._1613)

10. 2-(alpha-Hydroxyethyl)thiamine diphosphate:lipoamide (rxn02342_c), EC 1.2.4.1
   Lipoamide + 2-Hydroxyethyl-ThPP ⇌ TPP + S-Acetyldihydrolipoamide  (cytosol)
   Genes: 1598_._323_._peg_._1612 and 1598_._323_._peg_._1613

11. acetyl-CoA:enzyme N6-(dihydrolipoyl)lysine S-acetyltransferase (rxn01871_c), EC 2.3.1.12
   Acetyl-CoA + Dihydrolipoamide ⇌ CoA + S-Acetyldihydrolipoamide  (cytosol)
   Genes: 1598_._323_._peg_._1614

12. D-glyceraldehyde-3-phosphate aldose-ketose-isomerase (rxn00747_c), EC 5.3.1.1
   Glyceraldehyde3-phosphate ⇌ Glycerone-phosphate  (cytosol)
   Genes: 1598_._323_._peg_._2245 or 1598_._323_._peg_._283 or 1598_._323_._peg_._957

13. 2-Phospho-D-glycerate 2,3-phosphomutase (rxn01106_c), EC 5.4.2.1, 5.4.2.11, 5.4.2.12
   2-Phospho-D-glycerate ⇌ 3-Phosphoglycerate  (cytosol)
   Genes: 1598_._323_._peg_._212 or 1598_._323_._peg_._519

14. Ethanol:NAD+ oxidoreductase (rxn00543_c), EC 1.1.1.1, 1.1.1.71
   NAD + Ethanol ⇌ NADH + H+ + Acetaldehyde  (cytosol)
   Genes: (1598_._323_._peg_._1928 or 1598_._323_._peg_._21 or 1598_._323_._peg_._60 or 1598_._323_._peg_._784) or (1598_._323_._peg_._1928 or 1598_._323_._peg_._21 or 1598_._323_._peg_._60 or 1598_._323_._peg_._784)

15. alpha-D-Glucose 1-phosphate 1,6-phosphomutase (rxn00704_c), EC 5.4.2.2, 5.4.2.5
   Glucose-1-phosphate ⇌ D-glucose-6-phosphate  (cytosol)
   Genes: 1598_._323_._peg_._873

16. alpha-D-Glucose 6-phosphate ketol-isomerase (rxn01977_c), EC 5.1.3.15, 5.3.1.9
   D-glucose-6-phosphate ⇌ beta-D-Glucose 6-phosphate  (cytosol)
   Genes: 1598_._323_._peg_._1831

17. beta-D-Glucose 6-phosphate ketol-isomerase (rxn02380_c), EC 5.3.1.9
   beta-D-Glucose 6-phosphate ⇌ D-fructose-6-phosphate  (cytosol)
   Genes: 1598_._323_._peg_._1831

18. ATP:beta-D-glucose 6-phosphotransferase (rxn01169_c), EC 2.7.1.1, 2.7.1.2
   ATP + beta-D-Glucose ⇌ ADP + H+ + beta-D-Glucose 6-phosphate  (cytosol)
   Genes: 1598_._323_._peg_._1141

19. D-glucose 1-epimerase (rxn01171_c), EC 5.1.3.3
   D-Glucose ⇌ beta-D-Glucose  (cytosol)
   Genes: 1598_._323_._peg_._17